Xylene degradation in Actinomyces gerencseriae DSM 6844
Subsystem of 1120943.3 (emmamglass/ProbioticsAndWomensHealth), a genome-scale metabolic model of Actinomyces gerencseriae DSM 6844. It holds 4 reactions and 1 gene.
The model file names no subsystems; reactions are grouped by the subsystem or pathway that their identifiers have in BiGG, VMH, KEGG or MetaCyc, so a group may be only a fragment of its pathway.
The model names genes by KEGG entries, such as bcai:K788_0004290. These are probably homologs, not this organism's own genes.

1. rxn03603, EC 1.14.12.-
   Toluate + NADPH + O2 + H+ => 4-Methylcyclohexa-3,5-diene-1,2-cis-diol-1-carboxylic acid + NADP  (cytosol)
   Genes: bcai:K788_0004290

2. rxn03728, EC 1.14.12.-
   o-Toluate + NADH + O2 + H+ => 1,2-Dihydroxy-6-methylcyclohexa-3,5-dienecarboxylate + NAD  (cytosol)
   Genes: bcai:K788_0004290

3. benzoate 1,2-dioxygenase, EC 1.14.12.-
   NADH + O2 + H+ + Toluate => 4-Methylcyclohexa-3,5-diene-1,2-cis-diol-1-carboxylic acid + NAD  (cytosol)
   Genes: bcai:K788_0004290

4. benzoate 1,2-dioxygenase, EC 1.14.12.-
   m-toluate + NADH + O2 + H+ => 1,2-Dihydroxy-3-methylcyclohexa-3,5-dienecarboxylate + NAD  (cytosol)
   Genes: bcai:K788_0004290